C_symbiosum (DriesClose/Validation-PaRMMoSaHN): pentose phosphate pathway (partial)
Organism: an organism or community that the file does not name
11 reactions and 2 genes.

- D-Ribulose5-phosphate ⇌ D-Xylulose5-phosphate in the cytosol. D-Ribulose-5-phosphate 3-epimerase (EC 5.1.3.1), encoded by NOEMGP_01975.
- D-fructose-6-phosphate + Glyceraldehyde3-phosphate ⇌ D-Xylulose5-phosphate + D-Erythrose4-phosphate in the cytosol. D-Fructose 6-phosphate:D-glyceraldehyde-3-phosphate glycolaldehyde transferase (EC 2.2.1.1), encoded by NOEMGP_13215.
- Glyceraldehyde3-phosphate + Sedoheptulose7-phosphate ⇌ ribose-5-phosphate + D-Xylulose5-phosphate in the cytosol. Sedoheptulose-7-phosphate:D-glyceraldehyde-3-phosphate glycolaldehyde transferase (EC 2.2.1.1), encoded by NOEMGP_13215.
- ribose-5-phosphate + Aminofructose 6-phosphate ⇌ Sedoheptulose7-phosphate + Iminoerythrose 4-phosphate in the cytosol. sedoheptulose-7-phosphate:D-glyceraldehyde-3-phosphate glycolaldehydetransferase (EC 2.2.1.1), encoded by NOEMGP_13215.
- TPP + Sedoheptulose7-phosphate ⇌ ribose-5-phosphate + 2-(1,2-Dihydroxyethyl)-TPP in the cytosol. D-Sedoheptulose-7-phosphate:thiamin diphosphate glycolaldehydetransferase (EC 2.2.1.1), encoded by NOEMGP_13215.
- TPP + D-Xylulose5-phosphate ⇌ Glyceraldehyde3-phosphate + 2-(1,2-Dihydroxyethyl)-TPP in the cytosol. D-xylulose-5-phosphate:thiamin diphosphate glycolaldehydetransferase (EC 2.2.1.1), encoded by NOEMGP_13215.
- Glyceraldehyde3-phosphate + Sedoheptulose7-phosphate ⇌ D-Xylulose5-phosphate + alpha-D-Ribose 5-phosphate in the cytosol. Sedoheptulose-7-phosphate:D-glyceraldehyde-3-phosphate glycolaldehyde transferase (EC 2.2.1.1), encoded by NOEMGP_13215.
- Glyceraldehyde3-phosphate + 6-O-phosphonato-beta-D-fructofuranose ⇌ D-Xylulose5-phosphate + D-Erythrose4-phosphate in the cytosol. beta-D-Fructose 6-phosphate:D-glyceraldehyde-3-phosphate glycolaldehyde transferase (EC 2.2.1.1), encoded by NOEMGP_13215.
- Aminofructose 6-phosphate + alpha-D-Ribose 5-phosphate ⇌ Sedoheptulose7-phosphate + Iminoerythrose 4-phosphate in the cytosol. sedoheptulose-7-phosphate:D-glyceraldehyde-3-phosphate glycolaldehydetransferase (EC 2.2.1.1), encoded by NOEMGP_13215.
- TPP + Sedoheptulose7-phosphate ⇌ 2-(1,2-Dihydroxyethyl)-TPP + alpha-D-Ribose 5-phosphate in the cytosol. D-Sedoheptulose-7-phosphate:thiamin diphosphate glycolaldehydetransferase (EC 2.2.1.1), encoded by NOEMGP_13215.
- L-ribulose-5-phosphate ⇌ L-Xylulose 5-phosphate in the cytosol. Ribulose Phosphate 3 Epimerase (EC 5.1.3.1), encoded by NOEMGP_01975.

Genes: NOEMGP_13215, NOEMGP_01975